Pathway: Biosynthesis of cofactors - Helicobacter pylori UM037
KEGG pathway hpyi01240
Organism: Helicobacter pylori UM037 (Prokaryotes > Bacteria > Campylobacterota > Helicobacter)
The steps and any description are KEGG's general ones. This genome's genes are matched to them by orthology.
Class: Pathway map

Heme biosynthesis, plants and bacteria, glutamate => heme (module M00121, complete in this genome)
Step 1: L-Glutamate => L-Glutamyl-tRNA(Glu). tRNA(Glu) + L-Glutamate + ATP <=> L-Glutamyl-tRNA(Glu) + Diphosphate + AMP (R05578, EC 6.1.1.17). Catalysed by glutamyl-tRNA synthetase: K750_03845, K750_05525.
Step 2: L-Glutamyl-tRNA(Glu) => (S)-4-Amino-5-oxopentanoate. L-Glutamyl-tRNA(Glu) + NADPH + H+ <=> (S)-4-Amino-5-oxopentanoate + tRNA(Glu) + NADP+ (R04109, EC 1.2.1.70). Catalysed by glutamyl-tRNA reductase: K750_07305.
Step 3: (S)-4-Amino-5-oxopentanoate => 5-Aminolevulinate. 5-Aminolevulinate <=> (S)-4-Amino-5-oxopentanoate (R02272, EC 5.4.3.8). Catalysed by glutamate-1-semialdehyde 2,1-aminomutase: K750_03105.
Step 4: 5-Aminolevulinate => Porphobilinogen. 2 5-Aminolevulinate <=> Porphobilinogen + 2 H2O (R00036, EC 4.2.1.24). Catalysed by porphobilinogen synthase: K750_07725.
Step 5: Porphobilinogen => Hydroxymethylbilane. 4 Porphobilinogen + H2O <=> Hydroxymethylbilane + 4 Ammonia (R00084, EC 2.5.1.61). Catalysed by hydroxymethylbilane synthase: hemC (K750_07315).
Step 6: Hydroxymethylbilane => Uroporphyrinogen III. Hydroxymethylbilane <=> Uroporphyrinogen III + H2O (R03165, EC 4.2.1.75). Catalysed by uroporphyrinogen-III synthase: K750_02335.
Step 7: Uroporphyrinogen III => Coproporphyrinogen III. Uroporphyrinogen III <=> Coproporphyrinogen III + 4 CO2 (R03197, EC 4.1.1.37). Catalysed by uroporphyrinogen decarboxylase: K750_05310.
Step 8: Coproporphyrinogen III => Protoporphyrinogen IX. Coproporphyrinogen III + 2 S-Adenosyl-L-methionine <=> Protoporphyrinogen IX + 2 CO2 + 2 L-Methionine + 2 5'-Deoxyadenosine (R06895, EC 1.3.98.3). Catalysed by oxygen-independent coproporphyrinogen III oxidase: K750_05640.
Step 9: Protoporphyrinogen IX => Protoporphyrin. Protoporphyrinogen IX + 3 Acceptor <=> Protoporphyrin + 3 Reduced acceptor (R12605, EC 1.3.99.-). Catalysed by protoporphyrinogen IX oxidase: K750_00905.
Step 10: Protoporphyrin => Heme. Protoporphyrin + Fe2+ <=> Heme + 2 H+ (R00310, EC 4.98.1.1). Catalysed by protoporphyrin/coproporphyrin ferrochelatase: K750_06965.

Pyrimidine ribonucleotide biosynthesis, UMP => UDP/UTP,CDP/CTP (module M00052, complete in this genome)
Step 1: UMP <=> UDP. ATP + UMP <=> ADP + UDP (R00158, EC 2.7.4.22). Catalysed by uridylate kinase: K750_06395.
Step 2: UDP <=> UTP. ATP + UDP <=> ADP + UTP (R00156, EC 2.7.4.6). Catalysed by nucleoside-diphosphate kinase: K750_07565.
Step 3: UTP => CTP. ATP + UTP + Ammonia <=> ADP + Orthophosphate + CTP (R00571, EC 6.3.4.2). Catalysed by CTP synthase: K750_03295. Alternatively: ATP + UTP + L-Glutamine + H2O <=> ADP + Orthophosphate + CTP + L-Glutamate (R00573, EC 6.3.4.2). Catalysed by CTP synthase: K750_03295.
Step 4: CTP <=> CDP. ATP + CDP <=> ADP + CTP (R00570, EC 2.7.4.6). Catalysed by nucleoside-diphosphate kinase: K750_07565.

Coenzyme A biosynthesis, pantothenate => CoA (module M00120, complete in this genome)
Step 1: Pantothenate => D-4'-Phosphopantothenate. ATP + Pantothenate <=> ADP + D-4'-Phosphopantothenate (R03018, EC 2.7.1.33). Catalysed by type III pantothenate kinase: K750_04645.
Step 2: D-4'-Phosphopantothenate => (R)-4'-Phosphopantothenoyl-L-cysteine. CTP + D-4'-Phosphopantothenate + L-Cysteine <=> CMP + Diphosphate + (R)-4'-Phosphopantothenoyl-L-cysteine (R04231, EC 6.3.2.5). Catalysed by phosphopantothenoylcysteine decarboxylase / phosphopantothenate---cysteine ligase: K750_04735.
Step 3: (R)-4'-Phosphopantothenoyl-L-cysteine => Pantetheine 4'-phosphate. (R)-4'-Phosphopantothenoyl-L-cysteine <=> Pantetheine 4'-phosphate + CO2 (R03269, EC 4.1.1.36). Catalysed by phosphopantothenoylcysteine decarboxylase / phosphopantothenate---cysteine ligase: K750_04735.
Step 4: Pantetheine 4'-phosphate => Dephospho-CoA. ATP + Pantetheine 4'-phosphate <=> Diphosphate + Dephospho-CoA (R03035, EC 2.7.7.3). Catalysed by pantetheine-phosphate adenylyltransferase: K750_00850.
Step 5: Dephospho-CoA => CoA. ATP + Dephospho-CoA <=> ADP + CoA (R00130, EC 2.7.1.24). Catalysed by dephospho-CoA kinase: K750_04780.

Biotin biosynthesis, pimeloyl-ACP/CoA => biotin (module M00123, complete in this genome)
Step 1: Pimeloyl-[acyl-carrier protein] => 8-Amino-7-oxononanoate. Pimeloyl-[acyl-carrier protein] + L-Alanine <=> 8-Amino-7-oxononanoate + Acyl-carrier protein + CO2 (R10124, EC 2.3.1.47). Catalysed by 8-amino-7-oxononanoate synthase: K750_05275.
Step 2: New starting compound: Pimeloyl-CoA => 8-Amino-7-oxononanoate. Pimeloyl-CoA + L-Alanine <=> 8-Amino-7-oxononanoate + CoA + CO2 (R03210, EC 2.3.1.47). Catalysed by 8-amino-7-oxononanoate synthase: K750_05275.
Step 3: 8-Amino-7-oxononanoate => 7,8-Diaminononanoate. S-Adenosyl-L-methionine + 8-Amino-7-oxononanoate <=> S-Adenosyl-4-methylthio-2-oxobutanoate + 7,8-Diaminononanoate (R03231, EC 2.6.1.62). Catalysed by adenosylmethionine---8-amino-7-oxononanoate aminotransferase: K750_06685.
Step 4: 7,8-Diaminononanoate => Dethiobiotin. ATP + 7,8-Diaminononanoate + CO2 <=> ADP + Orthophosphate + Dethiobiotin (R03182, EC 6.3.3.3). Catalysed by dethiobiotin synthetase: K750_00040.
Step 5: Dethiobiotin => Biotin. Dethiobiotin + Sulfur donor + 2 S-Adenosyl-L-methionine + 2 e- + 2 H+ <=> Biotin + 2 L-Methionine + 2 5'-Deoxyadenosine (R01078, EC 2.8.1.6). Catalysed by biotin synthase: K750_01480.

Menaquinone biosynthesis, modified futalosine pathway (module M00931, complete in this genome)
Step 1: Chorismate => 3-[(1-Carboxyvinyl)oxy]benzoate. Chorismate <=> 3-[(1-Carboxyvinyl)oxy]benzoate + H2O (R10666, EC 4.2.1.151). Catalysed by chorismate dehydratase: K750_06400.
Step 2: 3-[(1-Carboxyvinyl)oxy]benzoate => 6-Amino-6-deoxyfutalosine. S-Adenosyl-L-methionine + 3-[(1-Carboxyvinyl)oxy]benzoate + H2O <=> 6-Amino-6-deoxyfutalosine + L-Methionine + HCO3- (R10667, EC 2.5.1.120). Catalysed by aminodeoxyfutalosine synthase: K750_05585.
Step 3: 6-Amino-6-deoxyfutalosine => Dehypoxanthine futalosine. 6-Amino-6-deoxyfutalosine + H2O <=> Dehypoxanthine futalosine + Adenine (R10668, EC 3.2.2.30). Catalysed by adenosylhomocysteine/aminodeoxyfutalosine nucleosidase: K750_09390.
Step 4: Dehypoxanthine futalosine => Cyclic dehypoxanthine futalosine. Dehypoxanthine futalosine + S-Adenosyl-L-methionine <=> Cyclic dehypoxanthine futalosine + 5'-Deoxyadenosine + L-Methionine (R08588, EC 1.21.98.1). Catalysed by cyclic dehypoxanthinyl futalosine synthase: K750_05595.
Step 5: Cyclic dehypoxanthine futalosine => 1,4-Dihydroxy-6-naphthoate. Cyclic dehypoxanthine futalosine <=> 1,4-Dihydroxy-6-naphthoate + Glycerone (R08589, EC 4.1.99.29). Catalysed by 5,8-dihydroxy-2-naphthoate synthase: K750_07785.

Adenine ribonucleotide biosynthesis, IMP => ADP,ATP (module M00049, complete in this genome)
Step 1: IMP => N6-(1,2-Dicarboxyethyl)-AMP. GTP + IMP + L-Aspartate <=> GDP + Orthophosphate + N6-(1,2-Dicarboxyethyl)-AMP (R01135, EC 6.3.4.4). Catalysed by adenylosuccinate synthase: K750_07220.
Step 2: N6-(1,2-Dicarboxyethyl)-AMP => AMP. N6-(1,2-Dicarboxyethyl)-AMP <=> Fumarate + AMP (R01083, EC 4.3.2.2). Catalysed by adenylosuccinate lyase: K750_07160.
Step 3: AMP => ADP. ATP + AMP <=> 2 ADP (R00127, EC 2.7.4.3). Catalysed by adenylate kinase: K750_05385.
Step 4: ADP => ATP. ATP + NDP <=> ADP + Nucleoside triphosphate (R00331, EC 2.7.4.6). Catalysed by nucleoside-diphosphate kinase: K750_07565.

Pimeloyl-ACP biosynthesis, BioC-BioH pathway, malonyl-ACP => pimeloyl-ACP (module M00572, partly present)
Step 1: Malonyl-[acyl-carrier protein] => Malonyl-[acp] methyl ester. S-Adenosyl-L-methionine + Malonyl-[acyl-carrier protein] <=> S-Adenosyl-L-homocysteine + Malonyl-[acp] methyl ester (R09543, EC 2.1.1.197). Catalysed by malonyl-CoA O-methyltransferase: K750_02170.
Step 2: Malonyl-[acp] methyl ester => 3-Ketoglutaryl-[acp] methyl ester. Malonyl-[acp] methyl ester + Malonyl-[acyl-carrier protein] <=> 3-Ketoglutaryl-[acp] methyl ester + CO2 + Acyl-carrier protein (R10115, EC 2.3.1.179). Catalysed by 3-oxoacyl-[acyl-carrier-protein] synthase II: K750_05070.
Step 3: 3-Ketoglutaryl-[acp] methyl ester => 3-Hydroxyglutaryl-[acp] methyl ester. 3-Ketoglutaryl-[acp] methyl ester + NADPH + H+ <=> 3-Hydroxyglutaryl-[acp] methyl ester + NADP+ (R10116, EC 1.1.1.100). Catalysed by 3-oxoacyl-[acyl-carrier protein] reductase: K750_05085.
Step 4: 3-Hydroxyglutaryl-[acp] methyl ester => Enoylglutaryl-[acp] methyl ester. 3-Hydroxyglutaryl-[acp] methyl ester <=> Enoylglutaryl-[acp] methyl ester + H2O (R10117, EC 4.2.1.59). Catalysed by 3-hydroxyacyl-[acyl-carrier-protein] dehydratase: K750_01535.
Step 5: Enoylglutaryl-[acp] methyl ester => Glutaryl-[acp] methyl ester. Enoylglutaryl-[acp] methyl ester + NADPH + H+ <=> Glutaryl-[acp] methyl ester + NADP+ (R10118, EC 1.3.1.10). Catalysed by enoyl-[acyl-carrier protein] reductase I: K750_07580.
Step 6: Glutaryl-[acp] methyl ester => 3-Ketopimeloyl-[acp] methyl ester. Glutaryl-[acp] methyl ester + Malonyl-[acyl-carrier protein] <=> 3-Ketopimeloyl-[acp] methyl ester + CO2 + Acyl-carrier protein (R10119, EC 2.3.1.179). Catalysed by 3-oxoacyl-[acyl-carrier-protein] synthase II: K750_05070.
Step 7: 3-Ketopimeloyl-[acp] methyl ester => 3-Hydroxypimeloyl-[acp] methyl ester. 3-Ketopimeloyl-[acp] methyl ester + NADPH + H+ <=> 3-Hydroxypimeloyl-[acp] methyl ester + NADP+ (R10120, EC 1.1.1.100). Catalysed by 3-oxoacyl-[acyl-carrier protein] reductase: K750_05085.
Step 8: 3-Hydroxypimeloyl-[acp] methyl ester => Enoylpimeloyl-[acp] methyl ester. 3-Hydroxypimeloyl-[acp] methyl ester <=> Enoylpimeloyl-[acp] methyl ester + H2O (R10121, EC 4.2.1.59). Catalysed by 3-hydroxyacyl-[acyl-carrier-protein] dehydratase: K750_01535.
Step 9: Enoylpimeloyl-[acp] methyl ester => Pimeloyl-[acyl-carrier protein] methyl ester. Enoylpimeloyl-[acp] methyl ester + NADPH + H+ <=> Pimeloyl-[acyl-carrier protein] methyl ester + NADP+ (R10122, EC 1.3.1.10). Catalysed by enoyl-[acyl-carrier protein] reductase I: K750_07580.
Step 10: Pimeloyl-[acyl-carrier protein] methyl ester => Pimeloyl-[acyl-carrier protein]. Reaction R09725. No gene is listed for this step.

Riboflavin biosynthesis, plants and bacteria, GTP => riboflavin/FMN/FAD (module M00125, partly present)
Step 1: GTP => 2,5-Diamino-6-(5-phospho-D-ribosylamino)pyrimidin-4(3H)-one. GTP + 4 H2O <=> Formate + 2,5-Diamino-6-(5-phospho-D-ribosylamino)pyrimidin-4(3H)-one + 2 Orthophosphate (R00425, EC 3.5.4.25). Catalysed by GTP cyclohydrolase II: K750_04930; 3,4-dihydroxy 2-butanone 4-phosphate synthase / GTP cyclohydrolase II: K750_04920.
Step 2: 2,5-Diamino-6-(5-phospho-D-ribosylamino)pyrimidin-4(3H)-one => 5-Amino-6-(5'-phosphoribosylamino)uracil. 2,5-Diamino-6-(5-phospho-D-ribosylamino)pyrimidin-4(3H)-one + H2O <=> 5-Amino-6-(5'-phosphoribosylamino)uracil + Ammonia (R03459, EC 3.5.4.26). Catalysed by diaminohydroxyphosphoribosylaminopyrimidine deaminase / 5-amino-6-(5-phosphoribosylamino)uracil reductase: K750_01015.
Step 3: 5-Amino-6-(5'-phosphoribosylamino)uracil => 5-Amino-6-(5'-phospho-D-ribitylamino)uracil. 5-Amino-6-(5'-phospho-D-ribitylamino)uracil + NADP+ <=> 5-Amino-6-(5'-phosphoribosylamino)uracil + NADPH + H+ (R03458, EC 1.1.1.193). Catalysed by diaminohydroxyphosphoribosylaminopyrimidine deaminase / 5-amino-6-(5-phosphoribosylamino)uracil reductase: K750_01015.
Step 4: 5-Amino-6-(5'-phospho-D-ribitylamino)uracil => 5-Amino-6-(1-D-ribitylamino)uracil. Reaction R07280. No gene is listed for this step.
Step 5: New starting compound: D-Ribulose 5-phosphate => L-3,4-Dihydroxybutan-2-one 4-phosphate. D-Ribulose 5-phosphate <=> L-3,4-Dihydroxybutan-2-one 4-phosphate + Formate (R07281, EC 4.1.99.12). Catalysed by 3,4-dihydroxy 2-butanone 4-phosphate synthase / GTP cyclohydrolase II: K750_04920.
Step 6: 5-Amino-6-(1-D-ribitylamino)uracil + L-3,4-Dihydroxybutan-2-one 4-phosphate => 6,7-Dimethyl-8-(D-ribityl)lumazine. 5-Amino-6-(1-D-ribitylamino)uracil + L-3,4-Dihydroxybutan-2-one 4-phosphate <=> 6,7-Dimethyl-8-(D-ribityl)lumazine + 2 H2O + Orthophosphate (R04457, EC 2.5.1.78). Catalysed by 6,7-dimethyl-8-ribityllumazine synthase: ribH (K750_00165).
Step 7: 6,7-Dimethyl-8-(D-ribityl)lumazine => Riboflavin. 2 6,7-Dimethyl-8-(D-ribityl)lumazine <=> Riboflavin + 5-Amino-6-(1-D-ribitylamino)uracil (R00066, EC 2.5.1.9). Catalysed by riboflavin synthase: K750_00255.
Step 8: Riboflavin => FMN. ATP + Riboflavin <=> ADP + FMN (R00549, EC 2.7.1.26). Catalysed by riboflavin kinase / FMN adenylyltransferase: K750_03375.
Step 9: FMN => FAD. ATP + FMN <=> Diphosphate + FAD (R00161, EC 2.7.7.2). Catalysed by riboflavin kinase / FMN adenylyltransferase: K750_03375.

De novo pyrimidine biosynthesis, glutamine (+ PRPP) => UMP (module M00051, partly present)
Step 1: L-Glutamine => Carbamoyl phosphate. 2 ATP + L-Glutamine + HCO3- + H2O <=> 2 ADP + Orthophosphate + L-Glutamate + Carbamoyl phosphate (R00575, EC 6.3.5.5). Catalysed by carbamoyl-phosphate synthase large subunit: K750_04350; carbamoyl-phosphate synthase small subunit: K750_02270.
Step 2: Carbamoyl phosphate => N-Carbamoyl-L-aspartate. Carbamoyl phosphate + L-Aspartate <=> Orthophosphate + N-Carbamoyl-L-aspartate (R01397, EC 2.1.3.2). Catalysed by aspartate carbamoyltransferase catalytic subunit: K750_03390.
Step 3: N-Carbamoyl-L-aspartate => (S)-Dihydroorotate. (S)-Dihydroorotate + H2O <=> N-Carbamoyl-L-aspartate (R01993, EC 3.5.2.3). Catalysed by dihydroorotase: K750_02900, K750_05185.
Step 4: (S)-Dihydroorotate => Orotate. (S)-Dihydroorotate + Quinone <=> Orotate + Hydroquinone (R01868, EC 1.3.5.2). Catalysed by dihydroorotate dehydrogenase: K750_03755.
Step 5: Orotate + 5-Phospho-alpha-D-ribose 1-diphosphate => Orotidine 5'-phosphate. Orotidine 5'-phosphate + Diphosphate <=> Orotate + 5-Phospho-alpha-D-ribose 1-diphosphate (R01870, EC 2.4.2.10). Catalysed by orotate phosphoribosyltransferase: K750_02155.
Step 6: Orotidine 5'-phosphate => UMP. Orotidine 5'-phosphate <=> UMP + CO2 (R00965, EC 4.1.1.23). Catalysed by orotidine-5'-phosphate decarboxylase: K750_00150.

NAD biosynthesis, aspartate => quinolinate => NAD (module M00115, partly present)
Step 1: L-Aspartate => Iminoaspartate. Reaction R00481 or R07410 or R07407. No gene is listed for this step.
Step 2: Iminoaspartate => Quinolinate. Quinolinate + 2 H2O + Orthophosphate <=> Iminoaspartate + Glycerone phosphate (R04292, EC 2.5.1.72). Catalysed by quinolinate synthase: K750_01630.
Step 3: Quinolinate => Nicotinate D-ribonucleotide. Nicotinate D-ribonucleotide + Diphosphate + CO2 <=> Quinolinate + 5-Phospho-alpha-D-ribose 1-diphosphate (R03348, EC 2.4.2.19). Catalysed by nicotinate-nucleotide pyrophosphorylase (carboxylating): K750_01635.
Step 4: Nicotinate D-ribonucleotide => Deamino-NAD+. ATP + Nicotinate D-ribonucleotide <=> Diphosphate + Deamino-NAD+ (R03005, EC 2.7.7.18). Catalysed by nicotinate-nucleotide adenylyltransferase: K750_01750.
Step 5: Deamino-NAD+ => NAD+. ATP + Deamino-NAD+ + Ammonia <=> AMP + Diphosphate + NAD+ (R00189, EC 6.3.1.5). Catalysed by NAD+ synthase: K750_03235.

Pantothenate biosynthesis, valine/L-aspartate => pantothenate (module M00119, partly present)
Step 1: L-Valine <=> 3-Methyl-2-oxobutanoic acid. L-Valine + 2-Oxoglutarate <=> 3-Methyl-2-oxobutanoic acid + L-Glutamate (R01214, EC 2.6.1.42). Catalysed by branched-chain amino acid aminotransferase: K750_00815.
Step 2: 3-Methyl-2-oxobutanoic acid => 2-Dehydropantoate. 5,10-Methylenetetrahydrofolate + 3-Methyl-2-oxobutanoic acid + H2O <=> Tetrahydrofolate + 2-Dehydropantoate (R01226, EC 2.1.2.11). Catalysed by 3-methyl-2-oxobutanoate hydroxymethyltransferase: K750_03515.
Step 3: 2-Dehydropantoate => (R)-Pantoate. Reaction R02472. No gene is listed for this step.
Step 4: New starting compound: L-Aspartate => beta-Alanine. L-Aspartate <=> beta-Alanine + CO2 (R00489, EC 4.1.1.11). Catalysed by aspartate 1-decarboxylase: K750_00015.
Step 5: (R)-Pantoate + beta-Alanine => Pantothenate. ATP + (R)-Pantoate + beta-Alanine <=> AMP + Diphosphate + Pantothenate (R02473, EC 6.3.2.1). Catalysed by pantoate--beta-alanine ligase: K750_00145.

C1-unit interconversion, prokaryotes (module M00140, partly present)
Step 1: Tetrahydrofolate => 5,10-Methylenetetrahydrofolate. 5,10-Methylenetetrahydrofolate + Glycine + H2O <=> Tetrahydrofolate + L-Serine (R00945, EC 2.1.2.1). Catalysed by glycine hydroxymethyltransferase: glyA (K750_07625).
Step 2: 5,10-Methylenetetrahydrofolate <=> 5,10-Methenyltetrahydrofolate. 5,10-Methylenetetrahydrofolate + NADP+ <=> 5,10-Methenyltetrahydrofolate + NADPH (R01220, EC 1.5.1.5). Catalysed by methylenetetrahydrofolate dehydrogenase (NADP+) / methenyltetrahydrofolate cyclohydrolase: K750_05165.
Step 3: 5,10-Methenyltetrahydrofolate <=> 10-Formyltetrahydrofolate. 5,10-Methenyltetrahydrofolate + H2O <=> 10-Formyltetrahydrofolate + H+ (R01655, EC 3.5.4.9). Catalysed by methylenetetrahydrofolate dehydrogenase (NADP+) / methenyltetrahydrofolate cyclohydrolase: K750_05165.
Step 4: 10-Formyltetrahydrofolate => Tetrahydrofolate. Reaction R00943. No gene is listed for this step.

Further reactions
* 4-Amino-2-methyl-5-(phosphooxymethyl)pyrimidine => 4-Amino-5-hydroxymethyl-2-methylpyrimidine diphosphate. ATP + 4-Amino-2-methyl-5-(phosphooxymethyl)pyrimidine <=> ADP + 4-Amino-5-hydroxymethyl-2-methylpyrimidine diphosphate (R04509, EC 2.7.4.7). Catalysed by hydroxymethylpyrimidine/phosphomethylpyrimidine kinase: K750_04720.
* 4-Amino-5-hydroxymethyl-2-methylpyrimidine diphosphate + 2-(2-Carboxy-4-methylthiazol-5-yl)ethyl phosphate => Thiamin monophosphate. 4-Amino-5-hydroxymethyl-2-methylpyrimidine diphosphate + 2-(2-Carboxy-4-methylthiazol-5-yl)ethyl phosphate <=> Thiamin monophosphate + Diphosphate + CO2 (R10712, EC 2.5.1.3). Catalysed by thiamine-phosphate pyrophosphorylase: K750_04725.
* Demethylmenaquinol => Menaquinol. Demethylmenaquinol + S-Adenosyl-L-methionine <=> Menaquinol + S-Adenosyl-L-homocysteine (R09736, EC 2.1.1.163). Catalysed by demethylmenaquinone methyltransferase / 2-methoxy-6-polyprenyl-1,4-benzoquinol methylase: K750_00900.
* 4-Hydroxybenzoate + all-trans-Polyprenyl diphosphate => 4-Hydroxy-3-polyprenylbenzoate. all-trans-Polyprenyl diphosphate + 4-Hydroxybenzoate <=> 4-Hydroxy-3-polyprenylbenzoate + Diphosphate (R05000, EC 2.5.1.39). Catalysed by 4-hydroxybenzoate polyprenyltransferase: K750_08930.
* 4-Hydroxy-3-polyprenylbenzoate => 2-Polyprenylphenol. 2-Polyprenylphenol + CO2 <=> 4-Hydroxy-3-polyprenylbenzoate (R04985, EC 4.1.1.98). Catalysed by 4-hydroxy-3-polyprenylbenzoate decarboxylase: K750_06865; flavin prenyltransferase: K750_09015.
* 2-Methoxy-6-all-trans-polyprenyl-1,4-benzoquinol => 5-Methoxy-2-methyl-3-(all-trans-polyprenyl)benzene-1,4-diol. S-Adenosyl-L-methionine + 2-Methoxy-6-all-trans-polyprenyl-1,4-benzoquinol <=> S-Adenosyl-L-homocysteine + 5-Methoxy-2-methyl-3-(all-trans-polyprenyl)benzene-1,4-diol (R09737, EC 2.1.1.201). Catalysed by demethylmenaquinone methyltransferase / 2-methoxy-6-polyprenyl-1,4-benzoquinol methylase: K750_00900.
* Coproporphyrin III => Fe-coproporphyrin III. Fe-coproporphyrin III + 2 H+ <=> Coproporphyrin III + Fe2+ (R11329, EC 4.99.1.9). Catalysed by protoporphyrin/coproporphyrin ferrochelatase: K750_06965.
* 7,8-Dihydroneopterin => 6-(Hydroxymethyl)-7,8-dihydropterin. 7,8-Dihydroneopterin <=> Glycolaldehyde + 6-(Hydroxymethyl)-7,8-dihydropterin (R03504, EC 4.1.2.25). Catalysed by 7,8-dihydroneopterin aldolase/epimerase/oxygenase: K750_01040.
* 6-(Hydroxymethyl)-7,8-dihydropterin => Dihydropteroate. 6-(Hydroxymethyl)-7,8-dihydropterin + 4-Aminobenzoate <=> Dihydropteroate + H2O (R03066, EC 2.5.1.15). Catalysed by dihydropteroate synthase: K750_02295.
* 6-Hydroxymethyl-7,8-dihydropterin diphosphate => Dihydropteroate. 6-Hydroxymethyl-7,8-dihydropterin diphosphate + 4-Aminobenzoate <=> Diphosphate + Dihydropteroate (R03067, EC 2.5.1.15). Catalysed by dihydropteroate synthase: K750_02295.
* Dihydropteroate => Dihydrofolate. ATP + Dihydropteroate + L-Glutamate <=> ADP + Orthophosphate + Dihydrofolate (R02237, EC 6.3.2.12, 6.3.2.17). Catalysed by dihydrofolate synthase / folylpolyglutamate synthase: K750_00395.
* D-Glucose 1-phosphate => UDP-glucose. UTP + D-Glucose 1-phosphate <=> Diphosphate + UDP-glucose (R00289, EC 2.7.7.9). Catalysed by UTP--glucose-1-phosphate uridylyltransferase: K750_05540.
* O-Phospho-4-hydroxy-L-threonine => 2-Amino-3-oxo-4-phosphonooxybutyrate. O-Phospho-4-hydroxy-L-threonine + NAD+ <=> 2-Amino-3-oxo-4-phosphonooxybutyrate + NADH + H+ (R05681, EC 1.1.1.262). Catalysed by 4-hydroxythreonine-4-phosphate dehydrogenase: pdxA (K750_00215).
* 2-Amino-3-oxo-4-phosphonooxybutyrate => 3-Amino-2-oxopropyl phosphate. 2-Amino-3-oxo-4-phosphonooxybutyrate <=> 3-Amino-2-oxopropyl phosphate + CO2 (R07406, EC 1.1.1.262). Catalysed by 4-hydroxythreonine-4-phosphate dehydrogenase: pdxA.
* 3-Amino-2-oxopropyl phosphate => Pyridoxine phosphate. 3-Amino-2-oxopropyl phosphate + 1-Deoxy-D-xylulose 5-phosphate <=> Pyridoxine phosphate + Orthophosphate + 2 H2O (R05838, EC 2.6.99.2). Catalysed by pyridoxine 5-phosphate synthase: K750_00220.
* Thiamine => Thiamin diphosphate. ATP + Thiamine <=> AMP + Thiamin diphosphate (R00619, EC 2.7.6.2). Catalysed by thiamine pyrophosphokinase: K750_02050.
* 6-Amino-6-deoxyfutalosine => Futalosine. 6-Amino-6-deoxyfutalosine + H2O <=> Futalosine + Ammonia (R10695, EC 3.5.4.40). Catalysed by aminodeoxyfutalosine deaminase: K750_02905.
* (8S)-3',8-Cyclo-7,8-dihydroguanosine 5'-triphosphate => Precursor Z. (8S)-3',8-Cyclo-7,8-dihydroguanosine 5'-triphosphate + H2O <=> Precursor Z + Diphosphate (R11372, EC 4.6.1.17). Catalysed by cyclic pyranopterin monophosphate synthase: K750_04950.
* Precursor Z => Molybdopterin. Precursor Z + 2 Thiocarboxy-[sulfur-carrier protein] <=> Molybdopterin + 2 Sulfur-carrier protein (R09395, EC 2.8.1.12). Catalysed by molybdopterin synthase catalytic subunit: K750_04940.
* Adenylated molybdopterin => Molybdoenzyme molybdenum cofactor. Adenylated molybdopterin + Molybdate <=> Molybdoenzyme molybdenum cofactor + AMP + H2O (R09735, EC 2.10.1.1). Catalysed by molybdopterin molybdotransferase: K750_07685.
* 8-Amino-7-(carboxyamino)nonanoate => Dethiobiotin. 8-Amino-7-(carboxyamino)nonanoate + ATP <=> Dethiobiotin + ADP + Orthophosphate (R12934, EC 6.3.3.3). Catalysed by dethiobiotin synthetase: K750_00040.
* Chorismate => 4-Amino-4-deoxychorismate. Chorismate + L-Glutamine <=> 4-Amino-4-deoxychorismate + L-Glutamate (R01716, EC 2.6.1.85). Catalysed by para-aminobenzoate synthetase / 4-amino-4-deoxychorismate lyase: K750_03040.
* 4-Amino-4-deoxychorismate => 4-Aminobenzoate. 4-Amino-4-deoxychorismate <=> 4-Aminobenzoate + Pyruvate (R05553, EC 4.1.3.38). Catalysed by para-aminobenzoate synthetase / 4-amino-4-deoxychorismate lyase: K750_03040.
* GTP => 7,8-Dihydroneopterin 3'-triphosphate. GTP + H2O <=> 7,8-Dihydroneopterin 3'-triphosphate + Formate (R00424, EC 3.5.4.16). Catalysed by GTP cyclohydrolase IA: K750_04305; GTP cyclohydrolase I: K750_06595.
* 7,8-Dihydroneopterin 3'-triphosphate => 6-Pyruvoyltetrahydropterin. 7,8-Dihydroneopterin 3'-triphosphate <=> 6-Pyruvoyltetrahydropterin + Triphosphate (R04286, EC 4.2.3.12). Catalysed by 6-pyruvoyltetrahydropterin/6-carboxytetrahydropterin synthase: K750_04285.
* 4-Methyl-5-(2-phosphooxyethyl)thiazole + 4-Amino-5-hydroxymethyl-2-methylpyrimidine diphosphate => Thiamin monophosphate. 4-Amino-5-hydroxymethyl-2-methylpyrimidine diphosphate + 4-Methyl-5-(2-phosphooxyethyl)thiazole <=> Diphosphate + Thiamin monophosphate (R03223, EC 2.5.1.3). Catalysed by thiamine-phosphate pyrophosphorylase: K750_04725.
* NAD+ => NADP+. ATP + NAD+ <=> ADP + NADP+ (R00104, EC 2.7.1.23). Catalysed by NAD+ kinase: K750_00510.
* Tetrahydrofolate <=> THF-L-glutamate. ATP + Tetrahydrofolate + L-Glutamate <=> ADP + Orthophosphate + THF-L-glutamate (R00942, EC 6.3.2.17). Catalysed by dihydrofolate synthase / folylpolyglutamate synthase: K750_00395.
* Thiamine => 5-(2-Hydroxyethyl)-4-methylthiazole + 4-Amino-5-hydroxymethyl-2-methylpyrimidine. Thiamine + H2O <=> 4-Amino-5-hydroxymethyl-2-methylpyrimidine + 5-(2-Hydroxyethyl)-4-methylthiazole + H+ (R02133, EC 3.5.99.2). Catalysed by thiaminase (transcriptional activator TenA): K750_02030.
* 4-Amino-5-hydroxymethyl-2-methylpyrimidine => 4-Amino-2-methyl-5-(phosphooxymethyl)pyrimidine. ATP + 4-Amino-5-hydroxymethyl-2-methylpyrimidine <=> ADP + 4-Amino-2-methyl-5-(phosphooxymethyl)pyrimidine (R03471, EC 2.7.1.49). Catalysed by hydroxymethylpyrimidine/phosphomethylpyrimidine kinase: K750_04720.
* 5-(2-Hydroxyethyl)-4-methylthiazole => 4-Methyl-5-(2-phosphooxyethyl)thiazole. ATP + 5-(2-Hydroxyethyl)-4-methylthiazole <=> ADP + 4-Methyl-5-(2-phosphooxyethyl)thiazole (R04448, EC 2.7.1.50). Catalysed by hydroxyethylthiazole kinase: K750_04715.
* L-Methionine => S-Adenosyl-L-methionine. Orthophosphate + Diphosphate + S-Adenosyl-L-methionine <=> ATP + L-Methionine + H2O (R00177, EC 2.5.1.6). Catalysed by S-adenosylmethionine synthetase: K750_07570.
* L-Cysteine => [Enzyme]-S-sulfanylcysteine. [Enzyme]-cysteine + L-Cysteine <=> [Enzyme]-S-sulfanylcysteine + L-Alanine (R07460, EC 2.8.1.7). Catalysed by cysteine desulfurase: K750_07410.
* THF-polyglutamate <=> THF-polyglutamate. ATP + THF-polyglutamate(n) + L-Glutamate <=> ADP + Orthophosphate + THF-polyglutamate(n+1) (R04241, EC 6.3.2.17). Catalysed by dihydrofolate synthase / folylpolyglutamate synthase: K750_00395.

Modules complete in this genome
* Adenine ribonucleotide biosynthesis, IMP => ADP,ATP (M00049)
* Pyrimidine ribonucleotide biosynthesis, UMP => UDP/UTP,CDP/CTP (M00052)
* Coenzyme A biosynthesis, pantothenate => CoA (M00120)
* Heme biosynthesis, plants and bacteria, glutamate => heme (M00121)
* Biotin biosynthesis, pimeloyl-ACP/CoA => biotin (M00123)
* Menaquinone biosynthesis, modified futalosine pathway (M00931)
